Ecoli2011-iJO1366 (ankueken/network_reduction_by_balanced_complexes): Alanine and Aspartate Metabolism
Organism: Escherichia coli str. K-12 substr. MG1655
12 reactions and 12 genes.

1. L-asparaginase (ASNNpp), EC 3.5.1.1
   L-Asparagine + H2O → L-Aspartate + Ammonium  (periplasm)
   Genes: ansB [b2957]

2. alanine racemase (ALAR_f), EC 5.1.1.1
   L-Alanine → D-Alanine  (cytoplasm)
   Genes: dadX [b1190] or alr [b4053]

3. D-Amino acid dehydrogenase (DAAD), EC 1.4.99.1
   D-Alanine + FAD + H2O → FADH2 + Ammonium + Pyruvate  (cytoplasm)
   Genes: dadA [b1189]

4. L-alanine transaminase (ALATA_L_b), EC 2.6.1.2
   L-Glutamate + Pyruvate → 2-Oxoglutarate + L-Alanine  (cytoplasm)
   Genes: alaA [b2290] or alaC [b2379]

5. L-alanine transaminase (ALATA_L_f), EC 2.6.1.2
   2-Oxoglutarate + L-Alanine → L-Glutamate + Pyruvate  (cytoplasm)
   Genes: alaA [b2290] or alaC [b2379]

6. aspartate transaminase (ASPTA_b), EC 2.6.1.1
   L-Glutamate + Oxaloacetate → 2-Oxoglutarate + L-Aspartate  (cytoplasm)
   Genes: aspC [b0928]

7. aspartate transaminase (ASPTA_f), EC 2.6.1.1
   2-Oxoglutarate + L-Aspartate → L-Glutamate + Oxaloacetate  (cytoplasm)
   Genes: aspC [b0928]

8. asparagine synthase (glutamine-hydrolysing) (ASNS1), EC 6.3.5.4
   L-Aspartate + ATP + L-Glutamine + H2O → AMP + L-Asparagine + L-Glutamate + H+ + Diphosphate  (cytoplasm)
   Genes: asnB [b0674]

9. L-asparaginase (ASNN), EC 3.5.1.1
   L-Asparagine + H2O → L-Aspartate + Ammonium  (cytoplasm)
   Genes: ansA [b1767] or iaaA [b0828]

10. asparagine synthetase (ASNS2), EC 6.3.1.1
   L-Aspartate + ATP + Ammonium → AMP + L-Asparagine + H+ + Diphosphate  (cytoplasm)
   Genes: asnA [b3744]

11. L-aspartase (ASPT), EC 4.3.1.1
   L-Aspartate → Fumarate + Ammonium  (cytoplasm)
   Genes: aspA [b4139]

12. alanine racemase (ALAR_b), EC 5.1.1.1
   D-Alanine → L-Alanine  (cytoplasm)
   Genes: dadX [b1190] or alr [b4053]